One subsystem of blankName (saracardoso/Metabolic_Models), a genome-scale metabolic model of Homo sapiens: 12 reactions and 6 genes.

- H+ + myristoyl-CoA + NADPH + O2 → (9E)-tetradecenoyl-CoA + 2 H2O + NADP+ in the cytosol. MAR02281 (EC 1.14.19.1), encoded by SCD or SCD5. Closed in the default model.
- H+ + myristoyl-CoA + NADPH + O2 → (7Z)-tetradecenoyl-CoA + 2 H2O + NADP+ in the cytosol. MAR02282 (EC 1.14.19.1), encoded by SCD or SCD5.
- H+ + myristoyl-CoA + NADPH + O2 → 5-tetradecenoyl-CoA + 2 H2O + NADP+ in the cytosol. MAR02284 (EC 1.14.19.1), encoded by SCD or SCD5. Closed in the default model.
- H+ + NADPH + O2 + palmitoyl-CoA → 2 H2O + NADP+ + palmitoleoyl-CoA in the cytosol. MAR02286 (EC 1.14.19.1), encoded by SCD or SCD5. Closed in the default model.
- H+ + NADPH + O2 + palmitoyl-CoA → 7-hexadecenoyl-CoA + 2 H2O + NADP+ in the cytosol. MAR02287 (EC 1.14.19.1), encoded by SCD or SCD5. Closed in the default model.
- H+ + NADPH + O2 + stearoyl-CoA → (13Z)-octadecenoyl-CoA + 2 H2O + NADP+ in the cytosol. MAR02292 (EC 1.14.19.1), encoded by SCD or SCD5. Closed in the default model.
- H+ + NADPH + O2 + stearoyl-CoA → cis-vaccenoyl-CoA + 2 H2O + NADP+ in the cytosol. MAR02293 (EC 1.14.19.1), encoded by SCD or SCD5.
- H+ + NADPH + O2 + stearoyl-CoA → 2 H2O + NADP+ + oleoyl-CoA in the cytosol. MAR02294 (EC 1.14.19.1), encoded by SCD or SCD5 or FADS6. Closed in the default model.
- H+ + NADPH + O2 + oleoyl-CoA → (6Z,9Z)-octadecadienoyl-CoA + 2 H2O + NADP+ in the cytosol. MAR02359 (EC 1.14.19.-), encoded by FADS2 or FADS1 or FADS3.
- H+ + NADPH + O2 + stearoyl-CoA → (9E)-octadecenoyl-CoA + 2 H2O + NADP+ in the cytosol. MAR02295 (EC 1.14.19.1), encoded by SCD or SCD5. Closed in the default model.
- H+ + NADPH + O2 + stearoyl-CoA → (7Z)-octadecenoyl-CoA + 2 H2O + NADP+ in the cytosol. MAR02296 (EC 1.14.19.1), encoded by SCD or SCD5.
- (8Z,11Z)-eicosadienoyl-CoA + H+ + NADPH + O2 → (5Z,8Z,11Z)-eicosatrienoyl-CoA + 2 H2O + NADP+ in the cytosol. MAR02365 (EC 1.14.19.-), encoded by FADS2 or FADS1 or FADS3.

Genes: SCD, SCD5, FADS6, FADS2, FADS1, FADS3

Subsystem: Fatty acid desaturation (even-chain)